One subsystem of SRR9205619.asm1 (Gibbons-Lab/2021_microbiome_course_data), a genome-scale metabolic model of an organism or community that the file does not name: 5 reactions and 4 genes.
The model file names no subsystems; reactions are grouped by the subsystem or pathway that their identifiers have in BiGG, VMH, KEGG or MetaCyc, so a group may be only a fragment of its pathway.

reaction | equation | compartment | EC | gene rule | PMID
HPA permease | 3 Hydroxyphenylacetic acid C8H8O3 [periplasm] + H+ [periplasm] -> 3 Hydroxyphenylacetic acid C8H8O3 [cytosol] + H+ [cytosol] | several | - | - | -
HPA monooxygenase | 3 Hydroxyphenylacetic acid C8H8O3 + H+ + NADH + O2 -> 3-4-Dihydroxyphenylacetate + H2O + NAD+ | cytosol | 1.14.13.3, 1.14.14.9 | - | -
Aldehyde dehydrogenase  4 hydroxyphenylacetaldehyde  NAD | 4-Hydroxyphenylacetaldehyde + H2O + NAD+ <-> 4-Hydroxyphenylacetate + 2 H+ + NADH | cytosol | 1.2.1.53 | k141_1211_1 | -
OPET decarboxylase | 5-Carboxy-2-oxohept-3-enedioate + H+ -> 2-Hydroxyhepta-2-4-dienedioate + CO2 | cytosol | - | k141_1491_2 | -
Phenylacetic acid transport via outer membrane porin | Phenylacetic acid [extracellular space] <-> Phenylacetic acid [periplasm] | several | - | k141_1872_2 or k141_2199_1 | -

Genes: k141_1211_1, k141_1491_2, k141_1872_2, k141_2199_1

Subsystem: Aromatic Acid Breakdown